One subsystem of 1352356.3 (emmamglass/PATHGENN), a genome-scale metabolic model of Helicobacter pylori SouthAfrica20: 8 reactions and 3 genes.
The model file names no subsystems; reactions are grouped by the subsystem or pathway that their identifiers have in BiGG, VMH, KEGG or MetaCyc, so a group may be only a fragment of its pathway.
The model names genes by KEGG entries, such as hpys:HPSA20_1531. These are probably homologs, not this organism's own genes.

1. Valine Transaminase, EC 2.6.1.42, 2.6.1.6
   L-Valine + 2-Oxoglutarate <-> 3-Methyl-2-oxobutanoate + L-Glutamate  (cytosol)
   Genes: hpys:HPSA20_1531

2. Isoleucine Transaminase, EC 2.6.1.42
   L-Isoleucine + 2-Oxoglutarate <-> 3MOP + L-Glutamate  (cytosol)
   Genes: hpys:HPSA20_1531

3. BRANCHED-CHAINAMINOTRANSFERLEU-RXN, EC 2.6.1.42, 2.6.1.6, 2.6.1.67
   L-Leucine + 2-Oxoglutarate <-> 4MOP + L-Glutamate  (cytosol)
   Genes: hpys:HPSA20_1531

4. 3-methyl-2-oxobutanoate dehydrogenase, 4-Methyl-2-oxopentanoate transforming, EC 1.2.4.4
   TPP + H+ + 4MOP <-> 3-Methyl-1-hydroxybutyl-TPP + CO2  (cytosol)
   Genes: vbs:EGM51_15505

5. 3-methyl-2-oxobutanoate dehydrogenase, 3-Methyl-2-oxopentanoate transforming, EC 1.2.4.4
   TPP + H+ + 3MOP <-> 2-Methyl-1-hydroxybutyl-TPP + CO2  (cytosol)
   Genes: vbs:EGM51_15505

6. 3-methyl-2-oxobutanoate dehydrogenase, EC 1.2.4.4
   TPP + H+ + 3-Methyl-2-oxobutanoate <-> CO2 + 2-Methyl-1-hydroxypropyl-TPP  (cytosol)
   Genes: vbs:EGM51_15505

7. 3-methyl-2-oxobutanoate dehydrogenase, 2-Methyl-1-hydroxypropyl-ThPP transforming, EC 1.2.4.4
   2-Methyl-1-hydroxypropyl-TPP + Lipoamide <-> TPP + S-(2-Methylpropionyl)-dihydrolipoamide  (cytosol)
   Genes: vbs:EGM51_15505

8. 3-Hydroxy-2-methylpropanoate:NAD+ oxidoreductase, EC 1.1.1.31, 1.1.1.35
   (2R)-3-hydroxy-2-methylpropanoate + NAD <-> (2S)-2-methyl-3-oxopropanoate + NADH + H+  (cytosol)
   Genes: hpys:HPSA20_0668

Subsystem: Valine, leucine and isoleucine degradation